HOT1A3_RAST_annotation_nogap_model_SEED_model (wosnat/HOT1A3-model): Porphyrin and chlorophyll metabolism
Organism: an organism or community that the file does not name
17 reactions and 17 genes.
The model file names no subsystems; reactions are grouped by the subsystem or pathway that their identifiers have in BiGG, VMH, KEGG or MetaCyc, so a group may be only a fragment of its pathway.

- Protoporphyrin + Fe2+ <-> Heme + 2 H+ in the cytosol_0. protoheme ferro lyase protoporphyrin forming (EC 4.99.1.1), encoded by ACZ81_RS18275.
- H2O + Heme + Farnesyldiphosphate -> PPi + H+ + hemeO in the cytosol_0. protoheme IX farnesyltransferase (EC 2.5.1.-), encoded by ACZ81_RS18990 or ACZ81_RS19530.
- H2O + Pheophorbide a -> CO2 + Methanol + Pyropheophorbide a in the cytosol_0. pheophorbide-a hydrolase (decarboxylating) (EC 3.1.1.82), encoded by ACZ81_RS11900.
- 4 H+ + UroporphyrinogenI -> 4 CO2 + CoproporphyrinogenI in the cytosol_0. Uroporphyrinogen I carboxy-lyase (EC 4.1.1.37), encoded by ACZ81_RS18340.
- 2 5-Aminolevulinate -> 2 H2O + H+ + Porphobilinogen in the cytosol_0. 5 aminolevulinate hydro lyase adding 5 aminolevulinate and cyclizing porphobilinogen forming (EC 4.2.1.24), encoded by ACZ81_RS02270.
- H2O + 4 Porphobilinogen -> 4 NH3 + Hydroxymethylbilane in the cytosol_0. porphobilinogen 4 2 carboxyethyl 3 carboxymethylpyrrol 2 ylmethyltransferase hydrolysing (EC 2.5.1.61, 4.3.1.8), encoded by ACZ81_RS00520.
- Hydroxymethylbilane <-> H2O + UroporphyrinogenIII in the cytosol_0. Hydroxymethylbilane hydro-lyase(cyclizing) (EC 4.2.1.75), encoded by ACZ81_RS00515.
- 4 H+ + UroporphyrinogenIII -> 4 CO2 + CoproporphyrinogenIII in the cytosol_0. Uroporphyrinogen-III carboxy-lyase (EC 4.1.1.37), encoded by ACZ81_RS18340.
- 2 S-Adenosyl-L-methionine + CoproporphyrinogenIII -> 2 CO2 + 2 L-Methionine + ProtoporphyrinogenIX + 2 5'-Deoxyadenosine in the cytosol_0. coproporphyrinogen III S adenosyl L methionine oxidoreductasedecarboxylating (EC 1.3.98.3, 1.3.99.22), encoded by ACZ81_RS11325.
- O2 + 2 H+ + CoproporphyrinogenIII -> 2 H2O + 2 CO2 + ProtoporphyrinogenIX in the cytosol_0. Coproporphyrinogen:oxygen oxidoreductase(decarboxylating) (EC 1.3.3.3), encoded by ACZ81_RS00130.
- 2 H+ + Cobalt-precorrin 8 <-> Cobyrinate in the cytosol_0. precorrin-8X methylmutase (EC 5.4.1.2, 5.4.99.60), encoded by ACZ81_RS07420.
- H2O + Cobalt-precorrin 5 <-> Acetaldehyde + Cobalt-precorrin 5B in the cytosol_0. cobalt precorrin 5A acylhydrolase (EC 3.7.1.12), encoded by ACZ81_RS08290.
- S-Adenosyl-L-methionine + Cobalt-precorrin 5B <-> S-Adenosyl-homocysteine + H+ + Cobalt-precorrin 6 in the cytosol_0. S adenosyl L methionine cobalt precorrin 5B C1 methyltransferase (EC 2.1.1.195), encoded by ACZ81_RS14805.
- ATP + H+ + Cobinamide -> Triphosphate + Adenosyl cobinamide in the cytosol_0. ATP:cobinamide Cobeta-adenosyltransferase (EC 2.5.1.17), encoded by ACZ81_RS08145.
- 3 H+ + Precorrin 8 <-> Hydrogenobyrinate in the cytosol_0. Precorrin 8X 11,12-methylmutase (EC 5.4.1.2, 5.4.99.61), encoded by ACZ81_RS07420.
- ATP + L-Glutamate + tRNA-Glu -> PPi + AMP + H+ + L-Glutamyl-tRNA-Glu in the cytosol_0. L-Glutamate:tRNA(Glu) ligase (AMP-forming) (EC 6.1.1.17, 6.1.1.24), encoded by ACZ81_RS06785 or ACZ81_RS07945.
- NADPH + H+ + L-Glutamyl-tRNA-Glu <-> NADP + L-Glutamate1-semialdehyde + tRNA-Glu in the cytosol_0. L glutamate semialdehyde NADP plus oxidoreductaseL glutamyl tRNAGlu forming (EC 1.2.1.70), encoded by ACZ81_RS07325.

Genes: ACZ81_RS18275, ACZ81_RS11900, ACZ81_RS18340, ACZ81_RS00520, ACZ81_RS00515, ACZ81_RS06785, ACZ81_RS07945, ACZ81_RS18990, ACZ81_RS19530, ACZ81_RS02270, ACZ81_RS07420, ACZ81_RS11325, ACZ81_RS08290, ACZ81_RS14805, ACZ81_RS08145, ACZ81_RS00130, ACZ81_RS07325